Path2Models BMID000000140801: Butanoate metabolism
Organism: Nitratiruptor sp. (strain SB155-2)
7 reactions and 19 genes.
The model assigns no subsystems; reactions are grouped by the KEGG pathway of their KEGG reaction, so a group may be only a fragment of its pathway. Arrows are two-way because the pipeline did not curate directions.

- succinate(2-) + Ubiquinone <-> Ubiquinol + fumarate(2-) in the intracellular. Succinate:ubiquinone oxidoreductase (EC 1.3.5.1), encoded by NIS_0688 or NIS_0689 or NIS_0690.
- H(+) + butanoyl-CoA + NADPH <-> butanal + CoA + NADP(+) in the intracellular. butanal:NADP+ oxidoreductase (CoA-acylating) (EC 1.2.1.10, 1.2.1.57), no gene assigned.
- H(+) + NADH(2-) + butanal <-> butan-1-ol + NAD(+) in the intracellular. R03544 (EC 1.1.1.-), no gene assigned.
- H(+) + butanal + NADPH <-> butan-1-ol + NADP(+) in the intracellular. R03545 (EC 1.1.1.-), no gene assigned.
- H(+) + CO(2) + reduced ferredoxin + acetyl-CoA(4-) <-> CoA + oxidized ferredoxin + pyruvate in the intracellular. pyruvate:ferredoxin 2-oxidoreductase (CoA-acetylating) (EC 1.2.7.-, 1.2.7.1), encoded by NIS_1602 or NIS_1603 or NIS_1604 or NIS_1605 or NIS_0931 or NIS_0932 or NIS_0933 or NIS_0934 or MetaCyc_GHA5_1647_MONOMER or MetaCyc_GHA5_1648_MONOMER or MetaCyc_GHA5_1649_MONOMER or MetaCyc_GHA5_1650_MONOMER.
- H(+) + 2 pyruvate <-> CO(2) + 2-acetyllactate in the intracellular. pyruvate:pyruvate acetaldehydetransferase (decarboxylating) (EC 2.2.1.6, 4.1.3.18), encoded by NIS_0810 or NIS_0811 or MetaCyc_GHA5_847_MONOMER or MetaCyc_GHA5_848_MONOMER.
- CoA + pyruvate <-> acetyl-CoA(4-) + formate in the intracellular. Acetyl-CoA:formate C-acetyltransferase (EC 1.97.1.4, 2.3.1.54), encoded by NIS_0931 or NIS_0932 or NIS_0933 or NIS_0934 or NIS_1602 or NIS_1603 or NIS_1604 or NIS_1605.